One subsystem of SRR9206150.asm1 (Gibbons-Lab/2021_microbiome_course_data), a genome-scale metabolic model of an organism or community that the file does not name: 110 reactions and 21 genes.
The model file names no subsystems; reactions are grouped by the subsystem or pathway that their identifiers have in BiGG, VMH, KEGG or MetaCyc, so a group may be only a fragment of its pathway.

- 2-Acyl-sn-glycero-3-phosphoethanolamine (n-C14:0) + ATP + Tetradecanoate (n-C14:0) → AMP + Phosphatidylethanolamine (ditetradecanoyl, n-C14:0) + Diphosphate in the cytosol. 2-acyl-glycerophospho-ethanolamine acyltransferase (n-C14:0), encoded by k141_34_17 or k141_87_124. MetaNetX MNXR94758.
- 2-Acyl-sn-glycero-3-phosphoethanolamine (n-C16:0) + ATP + Hexadecanoate (n-C16:0) → AMP + Phosphatidylethanolamine (dihexadecanoyl, n-C16:0) + Diphosphate in the cytosol. 2-acyl-glycerophospho-ethanolamine acyltransferase (n-C16:0) (EC 2.3.1.40), encoded by k141_34_17 or k141_87_124. MetaNetX MNXR94760.
- 2-Acyl-sn-glycero-3-phosphoethanolamine (n-C18:0) + ATP + Octadecanoate (n-C18:0) → AMP + Phosphatidylethanolamine (dioctadecanoyl, n-C18:0) + Diphosphate in the cytosol. 2-acyl-glycerophospho-ethanolamine acyltransferase (n-C18:0) (EC 2.3.1.40), encoded by k141_34_17 or k141_87_124. MetaNetX MNXR94762.
- 2-Acyl-sn-glycero-3-phosphoethanolamine (n-C18:1) + ATP + Octadecenoate (n-C18:1) → AMP + Phosphatidylethanolamine (dioctadec-11-enoyl, n-C18:1) + Diphosphate in the cytosol. 2-acyl-glycerophospho-ethanolamine acyltransferase (n-C18:1), encoded by k141_34_17 or k141_87_124. MetaNetX MNXR94763.
- 2-Acyl-sn-glycero-3-phosphoglycerol (n-C18:1) + ATP + Octadecenoate (n-C18:1) → AMP + Phosphatidylglycerol (dioctadec-11-enoyl, n-C18:1) + Diphosphate in the cytosol. 2-acyl-glycerophospho-glycerol acyltransferase (n-C18:1), encoded by k141_34_17 or k141_87_124. MetaNetX MNXR94777.
- Dodecanoyl-ACP (n-C12:0ACP) + H+ + Phosphate → Acyl carrier protein + Dodecanoly-phosphate (n-C12:0) in the cytosol. Acyl-(acyl carrier protein):phosphate acyltransferase (C12:0), encoded by k141_109_60. MetaNetX MNXR95395.
- Dodecanoly-phosphate (n-C12:0) + H2O → Dodecanoate (n-C12:0) + 2 H+ + Phosphate in the cytosol. Acylphosphatase (C12:0), no gene assigned. MetaNetX MNXR95876.
- 2-Acyl-sn-glycero-3-phosphoethanolamine (n-C12:0) + ATP + Dodecanoate (n-C12:0) → AMP + Phosphatidylethanolamine (didodecanoyl, n-C12:0) + Diphosphate in the cytosol. 2-acyl-glycerophospho-ethanolamine acyltransferase (n-C12:0), encoded by k141_34_17 or k141_87_124. MetaNetX MNXR94757.
- 2-Acyl-sn-glycero-3-phosphoglycerol (n-C12:0) + ATP + Dodecanoate (n-C12:0) → AMP + Phosphatidylglycerol (didodecanoyl, n-C12:0) + Diphosphate in the cytosol. 2-acyl-glycerophospho-glycerol acyltransferase (n-C12:0), encoded by k141_34_17 or k141_87_124. MetaNetX MNXR94771.
- H+ + Phosphate + Cis-tetradec-7-enoyl-[acyl-carrier protein] (n-C14:1) → Acyl carrier protein + Tetradecanoyl-phosphate (n-C14:1) in the cytosol. Acyl-(acyl carrier protein):phosphate acyltransferase (C14:1), encoded by k141_109_60. MetaNetX MNXR95397.
- H2O + Tetradecanoyl-phosphate (n-C14:1) → 2 H+ + Phosphate + Tetradecenoate (n-C14:1) in the cytosol. Acylphosphatase (C14:1), no gene assigned. MetaNetX MNXR95878.
- 2-Acyl-sn-glycero-3-phosphoethanolamine (n-C14:1) + ATP + Tetradecenoate (n-C14:1) → AMP + Phosphatidylethanolamine (ditetradec-7-enoyl, n-C14:1) + Diphosphate in the cytosol. 2-acyl-glycerophospho-ethanolamine acyltransferase (n-C14:1), encoded by k141_34_17 or k141_87_124. MetaNetX MNXR94759.
- 2-Acyl-sn-glycero-3-phosphoglycerol (n-C14:1) + ATP + Tetradecenoate (n-C14:1) → AMP + Phosphatidylglycerol (ditetradec-7-enoyl, n-C14:1) + Diphosphate in the cytosol. 2-acyl-glycerophospho-glycerol acyltransferase (n-C14:1), encoded by k141_34_17 or k141_87_124. MetaNetX MNXR94773.
- H+ + Cis-hexadec-9-enoyl-[acyl-carrier protein] (n-C16:1) + Phosphate → Acyl carrier protein + Hexadecanoyl-phosphate (n-C16:1) in the cytosol. Acyl-(acyl carrier protein):phosphate acyltransferase (C16:1), encoded by k141_109_60. MetaNetX MNXR95399.
- H2O + Hexadecanoyl-phosphate (n-C16:1) → 2 H+ + Hexadecenoate (n-C16:1) + Phosphate in the cytosol. Acylphosphatase (C16:1), no gene assigned. MetaNetX MNXR95880.
- 2-Acyl-sn-glycero-3-phosphoethanolamine (n-C16:1) + ATP + Hexadecenoate (n-C16:1) → AMP + Phosphatidylethanolamine (dihexadec-9enoyl, n-C16:1) + Diphosphate in the cytosol. 2-acyl-glycerophospho-ethanolamine acyltransferase (n-C16:1), encoded by k141_34_17 or k141_87_124. MetaNetX MNXR94761.
- 2-Acyl-sn-glycero-3-phosphoglycerol (n-C16:1) + ATP + Hexadecenoate (n-C16:1) → AMP + Phosphatidylglycerol (dihexadec-9-enoyl, n-C16:1) + Diphosphate in the cytosol. 2-acyl-glycerophospho-glycerol acyltransferase (n-C16:1), encoded by k141_34_17 or k141_87_124. MetaNetX MNXR94775.
- Dihydroxyacetone phosphate + H+ + NADH ⇌ Glycerol 3-phosphate + NAD+ in the cytosol. Glycerol 3 phosphate dehydrogenase  NAD (EC 1.1.1.8, 1.1.1.94), encoded by k141_36_13. Rhea 11092, 11093; KEGG R00842; MetaNetX MNXR99876.
- Dodecanoyl-ACP (n-C12:0ACP) + Glycerol 3-phosphate → 1-dodecanoyl-sn-glycerol 3-phosphate + Acyl carrier protein in the cytosol. Glycerol-3-phosphate acyltransferase (C12:0) (EC 2.3.1.15), encoded by k141_109_60. MetaNetX MNXR99854.
- 1-dodecanoyl-sn-glycerol 3-phosphate + Dodecanoyl-ACP (n-C12:0ACP) → Acyl carrier protein + 1,2-didodecanoyl-sn-glycerol 3-phosphate in the cytosol. 1-tetradecanoyl-sn-glycerol 3-phosphate O-acyltransferase (n-C12:0) (EC 2.3.1.51), encoded by k141_82_34 or k141_90_198. MetaNetX MNXR95558.
- CTP + H+ + 1,2-didodecanoyl-sn-glycerol 3-phosphate → CDP-1,2-didodecanoylglycerol + Diphosphate in the cytosol. CDP-diacylglycerol synthetase (n-C12:0) (EC 2.7.7.41), encoded by k141_69_11 or k141_90_199. MetaNetX MNXR97154.
- CDP-1,2-didodecanoylglycerol + Glycerol 3-phosphate → CMP + H+ + Phosphatidylglycerophosphate (didodecanoyl, n-C12:0) in the cytosol. Phosphatidylglycerol synthase (n-C12:0) (EC 2.7.8.5), encoded by k141_34_148. MetaNetX MNXR102589.
- H2O + Phosphatidylglycerophosphate (didodecanoyl, n-C12:0) → Phosphatidylglycerol (didodecanoyl, n-C12:0) + Phosphate in the cytosol. Phosphatidylglycerol phosphate phosphatase (n-C14:0) (EC 3.1.3.27), encoded by k141_22_9 or k141_93_14. MetaNetX MNXR102560.
- CDP-1,2-didodecanoylglycerol + L-Serine → CMP + H+ + Phosphatidylserine (didodecanoyl, n-C12:0) in the cytosol. Phosphatidylserine syntase (n-C12:0) (EC 2.7.8.8), encoded by k141_34_94. MetaNetX MNXR103266.
- H+ + Phosphatidylserine (didodecanoyl, n-C12:0) → CO2 + Phosphatidylethanolamine (didodecanoyl, n-C12:0) in the cytosol. Phosphatidylserine decarboxylase (n-C12:0) (EC 4.1.1.65), encoded by k141_34_93. MetaNetX MNXR103229.
- H2O + 1,2-didodecanoyl-sn-glycerol 3-phosphate → 1,2-Diacyl-sn-glycerol (didodecanoyl, n-C12:0) + Phosphate in the cytosol. Phosphatidate phosphatase (n-C12:0), encoded by k141_22_9. MetaNetX MNXR102347.
- 1,2-Diacyl-sn-glycerol (didodecanoyl, n-C12:0) + ATP → ADP + H+ + 1,2-didodecanoyl-sn-glycerol 3-phosphate in the cytosol. Diacylglycerol kinase (n-C12:0), no gene assigned. MetaNetX MNXR97091.
- Glycerol 3-phosphate + Cis-tetradec-7-enoyl-[acyl-carrier protein] (n-C14:1) → 1-tetradec-7-enoyl-sn-glycerol 3-phosphate + Acyl carrier protein in the cytosol. Glycerol-3-phosphate acyltransferase (C14:1) (EC 2.3.1.15), encoded by k141_109_60. MetaNetX MNXR99856.
- 1-tetradec-7-enoyl-sn-glycerol 3-phosphate + Cis-tetradec-7-enoyl-[acyl-carrier protein] (n-C14:1) → Acyl carrier protein + 1,2-ditetradec-7-enoyl-sn-glycerol 3-phosphate in the cytosol. 1-tetradec-7-enoyl-sn-glycerol 3-phosphate O-acyltransferase (n-C14:1) (EC 2.3.1.51), encoded by k141_82_34. MetaNetX MNXR95560.
- CTP + H+ + 1,2-ditetradec-7-enoyl-sn-glycerol 3-phosphate → CDP-1,2-ditetradec-7-enoylglycerol + Diphosphate in the cytosol. CDP-diacylglycerol synthetase (n-C14:1) (EC 2.7.7.41), encoded by k141_69_11 or k141_90_199. MetaNetX MNXR97156.
- CDP-1,2-ditetradec-7-enoylglycerol + Glycerol 3-phosphate → CMP + H+ + Phosphatidylglycerophosphate (ditetradec-7-enoyl, n-C14:1) in the cytosol. Phosphatidylglycerol synthase (n-C14:1), encoded by k141_34_148. MetaNetX MNXR102591.
- H2O + Phosphatidylglycerophosphate (ditetradec-7-enoyl, n-C14:1) → Phosphatidylglycerol (ditetradec-7-enoyl, n-C14:1) + Phosphate in the cytosol. Phosphatidylglycerol phosphate phosphatase (n-C14:1), encoded by k141_22_9 or k141_93_14. MetaNetX MNXR102562.
- CDP-1,2-ditetradec-7-enoylglycerol + L-Serine → CMP + H+ + Phosphatidylserine (ditetradec-7-enoyl, n-C14:1) in the cytosol. Phosphatidylserine syntase (n-C14:1), encoded by k141_34_94. MetaNetX MNXR103268.
- H+ + Phosphatidylserine (ditetradec-7-enoyl, n-C14:1) → CO2 + Phosphatidylethanolamine (ditetradec-7-enoyl, n-C14:1) in the cytosol. Phosphatidylserine decarboxylase (n-C14:1), encoded by k141_34_93. MetaNetX MNXR103231.
- H2O + 1,2-ditetradec-7-enoyl-sn-glycerol 3-phosphate → 1,2-Diacyl-sn-glycerol (ditetradec-7-enoyl, n-C14:1) + Phosphate in the cytosol. Phosphatidate phosphatase (n-C14:1), encoded by k141_22_9. MetaNetX MNXR102349.
- 1,2-Diacyl-sn-glycerol (ditetradec-7-enoyl, n-C14:1) + ATP → ADP + H+ + 1,2-ditetradec-7-enoyl-sn-glycerol 3-phosphate in the cytosol. Diacylglycerol kinase (n-C14:1), no gene assigned. MetaNetX MNXR97093.
- Glycerol 3-phosphate + Cis-hexadec-9-enoyl-[acyl-carrier protein] (n-C16:1) → 1-hexadec-9-enoyl-sn-glycerol 3-phosphate + Acyl carrier protein in the cytosol. Glycerol-3-phosphate acyltransferase (C16:1) (EC 2.3.1.15), encoded by k141_109_60. MetaNetX MNXR99859.
- 1-hexadec-9-enoyl-sn-glycerol 3-phosphate + Cis-hexadec-9-enoyl-[acyl-carrier protein] (n-C16:1) → Acyl carrier protein + 1,2-dihexadec-9-enoyl-sn-glycerol 3-phosphate in the cytosol. 1-hexadec-7-enoyl-sn-glycerol 3-phosphate O-acyltransferase (n-C16:1) (EC 2.3.1.51), encoded by k141_82_34 or k141_90_198. MetaNetX MNXR95564.
- CTP + H+ + 1,2-dihexadec-9-enoyl-sn-glycerol 3-phosphate → CDP-1,2-dihexadec-9-enoylglycerol + Diphosphate in the cytosol. CDP-diacylglycerol synthetase (n-C16:1) (EC 2.7.7.41), encoded by k141_69_11 or k141_90_199. MetaNetX MNXR97159.
- CDP-1,2-dihexadec-9-enoylglycerol + Glycerol 3-phosphate → CMP + H+ + Phosphatidylglycerophosphate (dihexadec-9-enoyl, n-C16:1) in the cytosol. Phosphatidylglycerol synthase (n-C16:1) (EC 2.7.8.5), encoded by k141_34_148. MetaNetX MNXR102594.
- H2O + Phosphatidylglycerophosphate (dihexadec-9-enoyl, n-C16:1) → Phosphatidylglycerol (dihexadec-9-enoyl, n-C16:1) + Phosphate in the cytosol. Phosphatidylglycerol phosphate phosphatase (n-C16:1) (EC 3.1.3.27), encoded by k141_22_9 or k141_93_14. MetaNetX MNXR102565.
- CDP-1,2-dihexadec-9-enoylglycerol + L-Serine → CMP + H+ + Phosphatidylserine (dihexadec-9-enoyl, n-C16:1) in the cytosol. Phosphatidylserine syntase (n-C16:1) (EC 2.7.8.8), encoded by k141_34_94. MetaNetX MNXR103270.
- H+ + Phosphatidylserine (dihexadec-9-enoyl, n-C16:1) → CO2 + Phosphatidylethanolamine (dihexadec-9enoyl, n-C16:1) in the cytosol. Phosphatidylserine decarboxylase (n-C16:1) (EC 4.1.1.65), encoded by k141_34_93. MetaNetX MNXR103233.
- H2O + 1,2-dihexadec-9-enoyl-sn-glycerol 3-phosphate → 1,2-Diacyl-sn-glycerol (dihexadec-9-enoyl, n-C16:1) + Phosphate in the cytosol. Phosphatidate phosphatase (n-C16:1), encoded by k141_22_9. MetaNetX MNXR102353.
- 1,2-Diacyl-sn-glycerol (dihexadec-9-enoyl, n-C16:1) + ATP → ADP + H+ + 1,2-dihexadec-9-enoyl-sn-glycerol 3-phosphate in the cytosol. Diacylglycerol kinase (n-C16:1), no gene assigned. MetaNetX MNXR97097.
- CDP-1,2-ditetradecanoylglycerol + Glycerol 3-phosphate → CMP + H+ + Phosphatidylglycerophosphate (ditetradecanoyl, n-C14:0) in the cytosol. Phosphatidylglycerol synthase (n-C14:0), encoded by k141_34_148. MetaNetX MNXR102590.
- H2O + Phosphatidylglycerophosphate (ditetradecanoyl, n-C14:0) → Phosphatidylglycerol (ditetradecanoyl, n-C14:0) + Phosphate in the cytosol. Phosphatidylglycerol phosphate phosphatase (n-C14:0), encoded by k141_22_9 or k141_93_14. MetaNetX MNXR102561.
- CDP-1,2-dihexadecanoylglycerol + Glycerol 3-phosphate → CMP + H+ + Phosphatidylglycerophosphate (dihexadecanoyl, n-C16:0) in the cytosol. Phosphatidylglycerol synthase (n-C16:0) (EC 2.7.8.5), encoded by k141_34_148 or k141_93_12. MetaNetX MNXR102592.
- H2O + Phosphatidylglycerophosphate (dihexadecanoyl, n-C16:0) → Phosphatidylglycerol (dihexadecanoyl, n-C16:0) + Phosphate in the cytosol. Phosphatidylglycerol phosphate phosphatase (n-C16:0) (EC 3.1.3.27), encoded by k141_22_9 or k141_93_14. MetaNetX MNXR102563.
- 2 Phosphatidylglycerol (dihexadecanoyl, n-C16:0) ⇌ Cardiolipin (tetrahexadecanoyl, n-C16:0) + Glycerol in the cytosol. Cardiolipin synthase (n-C16:0), encoded by k141_69_39. MetaNetX MNXR96784.
- CDP-1,2-dioctadecanoylglycerol + Glycerol 3-phosphate → CMP + H+ + Phosphatidylglycerophosphate (dioctadecanoyl, n-C18:0) in the cytosol. Phosphatidylglycerol synthase (n-C18:0) (EC 2.7.8.5), encoded by k141_34_148. MetaNetX MNXR102595.
- H2O + Phosphatidylglycerophosphate (dioctadecanoyl, n-C18:0) → Phosphatidylglycerol (dioctadecanoyl, n-C18:0) + Phosphate in the cytosol. Phosphatidylglycerol phosphate phosphatase (n-C18:0) (EC 3.1.3.27), encoded by k141_22_9 or k141_93_14. MetaNetX MNXR102566.
- CDP-1,2-dioctadec-11-enoylglycerol + Glycerol 3-phosphate → CMP + H+ + Phosphatidylglycerophosphate (dioctadec-11-enoyl, n-C18:1) in the cytosol. Phosphatidylglycerol synthase (n-C18:1) (EC 2.7.8.5), encoded by k141_34_148. MetaNetX MNXR102596.
- H2O + Phosphatidylglycerophosphate (dioctadec-11-enoyl, n-C18:1) → Phosphatidylglycerol (dioctadec-11-enoyl, n-C18:1) + Phosphate in the cytosol. Phosphatidylglycerol phosphate phosphatase (n-C18:1) (EC 3.1.3.27), encoded by k141_22_9 or k141_93_14. MetaNetX MNXR102567.
- Glycerophosphoglycerol + H2O → Glycerol 3-phosphate + Glycerol + H+ in the cytosol. Glycerophosphodiester phosphodiesterase (Glycerophosphoglycerol) (EC 3.1.4.46), encoded by k141_70_55 or k141_82_157 or k141_82_158. MetaNetX MNXR100413.
- 2-Acyl-sn-glycero-3-phosphoethanolamine (n-C12:0) + H2O → Dodecanoate (n-C12:0) + Sn-Glycero-3-phosphoethanolamine + H+ in the cytosol. Lysophospholipase L2 (2-acylglycerophosphoethanolamine, n-C12:0), no gene assigned. MetaNetX MNXR101183.
- Sn-Glycero-3-phosphoethanolamine + H2O → Ethanolamine + Glycerol 3-phosphate + H+ in the cytosol. Glycerophosphodiester phosphodiesterase (Glycerophosphoethanolamine) (EC 3.1.4.2, 3.1.4.46), encoded by k141_70_55 or k141_82_157 or k141_82_158 or k141_82_69. Rhea 29319, 29320; KEGG R01470; MetaNetX MNXR100411.
- 2-Acyl-sn-glycero-3-phosphoethanolamine (n-C14:1) + H2O → Sn-Glycero-3-phosphoethanolamine + H+ + Tetradecenoate (n-C14:1) in the cytosol. Lysophospholipase L2 (2-acylglycerophosphoethanolamine, n-C14:1), no gene assigned. MetaNetX MNXR101185.
- 2-Acyl-sn-glycero-3-phosphoethanolamine (n-C16:1) + H2O → Sn-Glycero-3-phosphoethanolamine + H+ + Hexadecenoate (n-C16:1) in the cytosol. Lysophospholipase L2 (2-acylglycerophosphoethanolamine, n-C16:1), no gene assigned. MetaNetX MNXR101187.
- H2O + Phosphatidylglycerophosphate (didodecanoyl, n-C12:0) → Phosphatidylglycerol (didodecanoyl, n-C12:0) + Phosphate in the periplasm. Phosphatidylglycerol phosphate phosphatase (periplasm, n-C14:0) (EC 3.1.3.27), encoded by k141_22_9 or k141_93_14. MetaNetX MNXR102560.
- 2 Phosphatidylglycerol (didodecanoyl, n-C12:0) ⇌ Cardiolipin (tetradodecanoyl, n-C12:0) + Glycerol in the periplasm. Cardiolipin synthase (periplasmic, n-C12:0), encoded by k141_34_194 or k141_36_88 or k141_69_39. MetaNetX MNXR96781.
- Cardiolipin (tetradodecanoyl, n-C12:0) + H2O → H+ + 1,2-didodecanoyl-sn-glycerol 3-phosphate + Phosphatidylglycerol (didodecanoyl, n-C12:0) in the periplasm. Cardiolipin hydrolase (periplasm, n-C12:0), no gene assigned. MetaNetX MNXR96774.
- H2O + 1,2-didodecanoyl-sn-glycerol 3-phosphate → 1,2-Diacyl-sn-glycerol (didodecanoyl, n-C12:0) + Phosphate in the periplasm. Phosphatidate phosphatase (periplasmic, n-C12:0), encoded by k141_22_9. MetaNetX MNXR102347.
- H2O + Phosphatidylglycerol (didodecanoyl, n-C12:0) → 2-Acyl-sn-glycero-3-phosphoglycerol (n-C12:0) + Dodecanoate (n-C12:0) + H+ in the periplasm. Phospholipase A1 (phosphatidylglycerol, n-C12:0) (periplasm), no gene assigned. MetaNetX MNXR102981.
- 2 Phosphatidylglycerol (ditetradecanoyl, n-C14:0) ⇌ Cardiolipin (tetratetradecanoyl, n-C14:0) + Glycerol in the periplasm. Cardiolipin synthase (periplasmic, n-C14:0), encoded by k141_34_194 or k141_36_88 or k141_69_39. MetaNetX MNXR96782.
- Cardiolipin (tetratetradecanoyl, n-C14:0) + H2O → H+ + 1,2-ditetradecanoyl-sn-glycerol 3-phosphate + Phosphatidylglycerol (ditetradecanoyl, n-C14:0) in the periplasm. Cardiolipin hydrolase (periplasm, n-C14:0), no gene assigned. MetaNetX MNXR96775.
- H2O + 1,2-ditetradecanoyl-sn-glycerol 3-phosphate → 1,2-Diacyl-sn-glycerol (ditetradecanoyl, n-C14:0) + Phosphate in the periplasm. Phosphatidate phosphatase (periplasmic, n-C14:0), encoded by k141_22_9. MetaNetX MNXR102348.
- 2 Phosphatidylglycerol (ditetradec-7-enoyl, n-C14:1) ⇌ Cardiolipin (tetratetradec-7-enoyl, n-C14:1) + Glycerol in the periplasm. Cardiolipin synthase (periplasmic, n-C14:1), encoded by k141_34_194 or k141_36_88 or k141_69_39. MetaNetX MNXR96783.
- Cardiolipin (tetratetradec-7-enoyl, n-C14:1) + H2O → H+ + 1,2-ditetradec-7-enoyl-sn-glycerol 3-phosphate + Phosphatidylglycerol (ditetradec-7-enoyl, n-C14:1) in the periplasm. Cardiolipin hydrolase (periplasm, n-C14:1), no gene assigned. MetaNetX MNXR96776.
- H2O + 1,2-ditetradec-7-enoyl-sn-glycerol 3-phosphate → 1,2-Diacyl-sn-glycerol (ditetradec-7-enoyl, n-C14:1) + Phosphate in the periplasm. Phosphatidate phosphatase (periplasmic, n-C14:1), encoded by k141_22_9. MetaNetX MNXR102349.
- H2O + Phosphatidylglycerol (ditetradec-7-enoyl, n-C14:1) → 2-Acyl-sn-glycero-3-phosphoglycerol (n-C14:1) + H+ + Tetradecenoate (n-C14:1) in the periplasm. Phospholipase A1 (phosphatidylglycerol, n-C14:1) (periplasm), no gene assigned. MetaNetX MNXR102983.
- 2 Phosphatidylglycerol (dihexadecanoyl, n-C16:0) ⇌ Cardiolipin (tetrahexadecanoyl, n-C16:0) + Glycerol in the periplasm. Cardiolipin synthase (periplasmic, n-C16:0), encoded by k141_34_194 or k141_36_88 or k141_69_39. MetaNetX MNXR96784.
- Cardiolipin (tetrahexadecanoyl, n-C16:0) + H2O → H+ + 1,2-dihexadecanoyl-sn-glycerol 3-phosphate + Phosphatidylglycerol (dihexadecanoyl, n-C16:0) in the periplasm. Cardiolipin hydrolase (periplasm, n-C16:0), no gene assigned. MetaNetX MNXR96777.
- H2O + 1,2-dihexadecanoyl-sn-glycerol 3-phosphate → 1,2-Diacyl-sn-glycerol (dihexadecanoyl, n-C16:0) + Phosphate in the periplasm. Phosphatidate phosphatase (periplasmic, n-C16:0) (EC 3.1.3.4), encoded by k141_22_9. MetaNetX MNXR102350.
- 2 Phosphatidylglycerol (dihexadec-9-enoyl, n-C16:1) ⇌ Cardiolipin (tetrahexadec-9-enoyl, n-C16:1) + Glycerol in the periplasm. Cardiolipin synthase (periplasmic, n-C16:1), encoded by k141_34_194 or k141_36_88 or k141_69_39. MetaNetX MNXR96786.
- Cardiolipin (tetrahexadec-9-enoyl, n-C16:1) + H2O → H+ + 1,2-dihexadec-9-enoyl-sn-glycerol 3-phosphate + Phosphatidylglycerol (dihexadec-9-enoyl, n-C16:1) in the periplasm. Cardiolipin hydrolase (periplasm, n-C16:1), no gene assigned. MetaNetX MNXR96778.
- H2O + 1,2-dihexadec-9-enoyl-sn-glycerol 3-phosphate → 1,2-Diacyl-sn-glycerol (dihexadec-9-enoyl, n-C16:1) + Phosphate in the periplasm. Phosphatidate phosphatase (periplasmic, n-C16:1), encoded by k141_22_9. MetaNetX MNXR102353.
- H2O + Phosphatidylglycerol (dihexadec-9-enoyl, n-C16:1) → 2-Acyl-sn-glycero-3-phosphoglycerol (n-C16:1) + H+ + Hexadecenoate (n-C16:1) in the periplasm. Phospholipase A1 (phosphatidylglycerol, n-C16:1) (periplasm), no gene assigned. MetaNetX MNXR102985.
- 2 Phosphatidylglycerol (dioctadecanoyl, n-C18:0) ⇌ Cardiolipin (tetraoctadecanoyl, n-C18:0) + Glycerol in the periplasm. Cardiolipin synthase (periplasmic, n-C18:0), encoded by k141_34_194 or k141_36_88 or k141_69_39. MetaNetX MNXR96787.
- Cardiolipin (tetraoctadecanoyl, n-C18:0) + H2O → H+ + 1,2-dioctadecanoyl-sn-glycerol 3-phosphate + Phosphatidylglycerol (dioctadecanoyl, n-C18:0) in the periplasm. Cardiolipin hydrolase (periplasm, n-C18:0), no gene assigned. MetaNetX MNXR96779.
- H2O + 1,2-dioctadecanoyl-sn-glycerol 3-phosphate → 1,2-Diacyl-sn-glycerol (dioctadecanoyl, n-C18:0) + Phosphate in the periplasm. Phosphatidate phosphatase (periplasmic, n-C18:0), encoded by k141_22_9. MetaNetX MNXR102354.
- 2 Phosphatidylglycerol (dioctadec-11-enoyl, n-C18:1) ⇌ Cardiolipin (tetraoctadec-11-enoyl, n-C18:1) + Glycerol in the periplasm. Cardiolipin synthase (periplasmic, n-C18:1), encoded by k141_34_194 or k141_36_88 or k141_69_39. MetaNetX MNXR96788.
- Cardiolipin (tetraoctadec-11-enoyl, n-C18:1) + H2O → H+ + 1,2-dioctadec-11-enoyl-sn-glycerol 3-phosphate + Phosphatidylglycerol (dioctadec-11-enoyl, n-C18:1) in the periplasm. Cardiolipin hydrolase (periplasm, n-C18:1), no gene assigned. MetaNetX MNXR96780.
- H2O + 1,2-dioctadec-11-enoyl-sn-glycerol 3-phosphate → 1,2-Diacyl-sn-glycerol (dioctadec-11-enoyl, n-C18:1) + Phosphate in the periplasm. Phosphatidate phosphatase (periplasmic, n-C18:1), encoded by k141_22_9. MetaNetX MNXR102356.
- H2O + Phosphatidylglycerol (dioctadec-11-enoyl, n-C18:1) → 2-Acyl-sn-glycero-3-phosphoglycerol (n-C18:1) + H+ + Vaccenic acid in the periplasm. Phospholipase A1  phosphatidylglycerol  n C181   periplasm, no gene assigned.
- H2O + Phosphatidylglycerophosphate (ditetradecanoyl, n-C14:0) → Phosphatidylglycerol (ditetradecanoyl, n-C14:0) + Phosphate in the periplasm. Phosphatidylglycerol phosphate phosphatase (periplasm, n-C14:0), encoded by k141_22_9 or k141_93_14. MetaNetX MNXR102561.
- H2O + Phosphatidylglycerophosphate (ditetradec-7-enoyl, n-C14:1) → Phosphatidylglycerol (ditetradec-7-enoyl, n-C14:1) + Phosphate in the periplasm. Phosphatidylglycerol phosphate phosphatase (periplasm, n-C14:1), encoded by k141_22_9 or k141_93_14. MetaNetX MNXR102562.
- H2O + Phosphatidylglycerophosphate (dihexadecanoyl, n-C16:0) → Phosphatidylglycerol (dihexadecanoyl, n-C16:0) + Phosphate in the periplasm. Phosphatidylglycerol phosphate phosphatase (periplasm, n-C16:0) (EC 3.1.3.27), encoded by k141_22_9 or k141_93_14. MetaNetX MNXR102563.
- H2O + Phosphatidylglycerophosphate (dihexadec-9-enoyl, n-C16:1) → Phosphatidylglycerol (dihexadec-9-enoyl, n-C16:1) + Phosphate in the periplasm. Phosphatidylglycerol phosphate phosphatase (periplasm, n-C16:1) (EC 3.1.3.27), encoded by k141_22_9 or k141_93_14. MetaNetX MNXR102565.
- H2O + Phosphatidylglycerophosphate (dioctadecanoyl, n-C18:0) → Phosphatidylglycerol (dioctadecanoyl, n-C18:0) + Phosphate in the periplasm. Phosphatidylglycerol phosphate phosphatase (periplasm, n-C18:0) (EC 3.1.3.27), encoded by k141_22_9 or k141_93_14. MetaNetX MNXR102566.
- H2O + Phosphatidylglycerophosphate (dioctadec-11-enoyl, n-C18:1) → Phosphatidylglycerol (dioctadec-11-enoyl, n-C18:1) + Phosphate in the periplasm. Phosphatidylglycerol phosphate phosphatase (periplasm, n-C18:1) (EC 3.1.3.27), encoded by k141_22_9 or k141_93_14. MetaNetX MNXR102567.
- H2O + Phosphatidylethanolamine (didodecanoyl, n-C12:0) → 2-Acyl-sn-glycero-3-phosphoethanolamine (n-C12:0) + Dodecanoate (n-C12:0) + H+ in the periplasm. Phospholipase A1 (phosphatidylethanolamine, n-C12:0) (periplasm), no gene assigned. MetaNetX MNXR102974.
- H2O + Phosphatidylethanolamine (ditetradecanoyl, n-C14:0) → 2-Acyl-sn-glycero-3-phosphoethanolamine (n-C14:0) + H+ + Tetradecanoate (n-C14:0) in the periplasm. Phospholipase A1 (phosphatidylethanolamine, n-C14:0) (periplasm), no gene assigned. MetaNetX MNXR102975.
- H2O + Phosphatidylethanolamine (ditetradec-7-enoyl, n-C14:1) → 2-Acyl-sn-glycero-3-phosphoethanolamine (n-C14:1) + H+ + Tetradecenoate (n-C14:1) in the periplasm. Phospholipase A1 (phosphatidylethanolamine, n-C14:1) (periplasm), no gene assigned. MetaNetX MNXR102976.
- H2O + Phosphatidylethanolamine (dihexadecanoyl, n-C16:0) → 2-Acyl-sn-glycero-3-phosphoethanolamine (n-C16:0) + H+ + Hexadecanoate (n-C16:0) in the periplasm. Phospholipase A1 (phosphatidylethanolamine, n-C16:0) (periplasm) (EC 3.1.1.32), no gene assigned. MetaNetX MNXR102977.
- H2O + Phosphatidylethanolamine (dihexadec-9enoyl, n-C16:1) → 2-Acyl-sn-glycero-3-phosphoethanolamine (n-C16:1) + H+ + Hexadecenoate (n-C16:1) in the periplasm. Phospholipase A1 (phosphatidylethanolamine, n-C16:1) (periplasm), no gene assigned. MetaNetX MNXR102978.
- H2O + Phosphatidylethanolamine (dioctadecanoyl, n-C18:0) → 2-Acyl-sn-glycero-3-phosphoethanolamine (n-C18:0) + H+ + Octadecanoate (n-C18:0) in the periplasm. Phospholipase A1 (phosphatidylethanolamine, n-C18:0) (periplasm) (EC 3.1.1.32), no gene assigned. MetaNetX MNXR102979.
- H2O + Phosphatidylethanolamine (dioctadec-11-enoyl, n-C18:1) → 2-Acyl-sn-glycero-3-phosphoethanolamine (n-C18:1) + H+ + Octadecenoate (n-C18:1) in the periplasm. Phospholipase A1 (phosphatidylethanolamine, n-C18:1) (periplasm), no gene assigned. MetaNetX MNXR102980.
- 1,2-Diacyl-sn-glycerol (ditetradecanoyl, n-C14:0) + ATP → ADP + H+ + 1,2-ditetradecanoyl-sn-glycerol 3-phosphate in the cytosol. Diacylglycerol kinase (n-C14:0), no gene assigned. MetaNetX MNXR97092.
- CTP + H+ + 1,2-ditetradecanoyl-sn-glycerol 3-phosphate → CDP-1,2-ditetradecanoylglycerol + Diphosphate in the cytosol. CDP-diacylglycerol synthetase (n-C14:0) (EC 2.7.7.41), encoded by k141_69_11 or k141_90_199. MetaNetX MNXR97155.
- H2O + 1,2-ditetradecanoyl-sn-glycerol 3-phosphate → 1,2-Diacyl-sn-glycerol (ditetradecanoyl, n-C14:0) + Phosphate in the cytosol. Phosphatidate phosphatase (n-C14:0), encoded by k141_22_9. MetaNetX MNXR102348.
- 1,2-Diacyl-sn-glycerol (dihexadecanoyl, n-C16:0) + ATP → ADP + H+ + 1,2-dihexadecanoyl-sn-glycerol 3-phosphate in the cytosol. Diacylglycerol kinase (n-C16:0) (EC 2.7.1.107), no gene assigned. MetaNetX MNXR97094.
- CTP + H+ + 1,2-dihexadecanoyl-sn-glycerol 3-phosphate → CDP-1,2-dihexadecanoylglycerol + Diphosphate in the cytosol. CDP-diacylglycerol synthetase (n-C16:0) (EC 2.7.7.41), encoded by k141_69_11 or k141_90_199. MetaNetX MNXR97157.
- H2O + 1,2-dihexadecanoyl-sn-glycerol 3-phosphate → 1,2-Diacyl-sn-glycerol (dihexadecanoyl, n-C16:0) + Phosphate in the cytosol. Phosphatidate phosphatase (n-C16:0) (EC 3.1.3.4), encoded by k141_22_9. MetaNetX MNXR102350.
- 1,2-Diacyl-sn-glycerol (dioctadecanoyl, n-C18:0) + ATP → ADP + H+ + 1,2-dioctadecanoyl-sn-glycerol 3-phosphate in the cytosol. Diacylglycerol kinase (n-C18:0), no gene assigned. MetaNetX MNXR97098.
- CTP + H+ + 1,2-dioctadecanoyl-sn-glycerol 3-phosphate → CDP-1,2-dioctadecanoylglycerol + Diphosphate in the cytosol. CDP-diacylglycerol synthetase (n-C18:0) (EC 2.7.7.41), encoded by k141_69_11 or k141_90_199. MetaNetX MNXR97160.
- H2O + 1,2-dioctadecanoyl-sn-glycerol 3-phosphate → 1,2-Diacyl-sn-glycerol (dioctadecanoyl, n-C18:0) + Phosphate in the cytosol. Phosphatidate phosphatase (n-C18:0), encoded by k141_22_9. MetaNetX MNXR102354.
- 1,2-Diacyl-sn-glycerol (dioctadec-11-enoyl, n-C18:1) + ATP → ADP + H+ + 1,2-dioctadec-11-enoyl-sn-glycerol 3-phosphate in the cytosol. Diacylglycerol kinase (n-C18:1), no gene assigned. MetaNetX MNXR97100.
- CTP + H+ + 1,2-dioctadec-11-enoyl-sn-glycerol 3-phosphate → CDP-1,2-dioctadec-11-enoylglycerol + Diphosphate in the cytosol. CDP-diacylglycerol synthetase (n-C18:1) (EC 2.7.7.41), encoded by k141_69_11 or k141_90_199. MetaNetX MNXR97161.
- H2O + 1,2-dioctadec-11-enoyl-sn-glycerol 3-phosphate → 1,2-Diacyl-sn-glycerol (dioctadec-11-enoyl, n-C18:1) + Phosphate in the cytosol. Phosphatidate phosphatase (n-C18:1), encoded by k141_22_9. MetaNetX MNXR102356.

Genes: k141_34_17, k141_87_124, k141_109_60, k141_82_34, k141_90_198, k141_34_194, k141_36_88, k141_69_39, k141_69_11, k141_90_199, k141_36_13, k141_70_55, k141_82_157, k141_82_158, k141_82_69, k141_22_9, k141_93_14, k141_34_148, k141_93_12, k141_34_93, k141_34_94

Subsystem: Glycerophospholipid metabolism